Cardiolipin Biosynthesis CL(18:0/18:4(6Z,9Z,12Z,15Z)/20:3(11Z,14Z,17Z)/16:0) (SMP0212898)

Organism: Homo sapiens
Category: Metabolite Pathway / Metabolic

Summary:
Cardiolipin (CL) is an important component of the inner mitochondrial membrane where it constitutes about 20% of the total lipid composition. It is essential for the optimal function of numerous enzymes that are involved in mitochondrial energy metabolism (Wikipedia). Cardiolipin biosynthesis occurs mainly in the mitochondria, but there also exists an alternative synthesis route for CDP-diacylglycerol that takes place in the endoplasmic reticulum. This second route may supplement this pathway. All membrane-localized enzymes are coloured dark green in the image. First, dihydroxyacetone phosphate (or glycerone phosphate) from glycolysis is used by the cytosolic enzyme glycerol-3-phosphate dehydrogenase [NAD(+)] to synthesize sn-glycerol 3-phosphate. Second, the mitochondrial outer membrane enzyme glycerol-3-phosphate acyltransferase esterifies an acyl-group to the sn-1 position of sn-glycerol 3-phosphate to form 1-acyl-sn-glycerol 3-phosphate (lysophosphatidic acid or LPA). Third, the enzyme 1-acyl-sn-glycerol-3-phosphate acyltransferase converts LPA into phosphatidic acid (PA or 1,2-diacyl-sn-glycerol 3-phosphate) by esterifying an acyl-group to the sn-2 position of the glycerol backbone. PA is then transferred to the inner mitochondrial membrane to continue cardiolipin synthesis. Fourth, magnesium-dependent phosphatidate cytidylyltransferase catalyzes the conversion of PA into CDP-diacylglycerol. Fifth, CDP-diacylglycerol--glycerol-3-phosphate 3-phosphatidyltransferase synthesizes phosphatidylglycerophosphate (PGP). Sixth, phosphatidylglycerophosphatase and protein-tyrosine phosphatase dephosphorylates PGP to form phosphatidylglycerol (PG). Last, cardiolipin synthase catalyzes the synthesis of cardiolipin by transferring a phosphatidyl group from a second CDP-diacylglycerol to PG. It requires a divalent metal cation cofactor.

Reactions among these elements:
1. Dihydroxyacetone phosphate + NADH => Glycerol 3-phosphate + NAD; enzyme: Glycerol-3-phosphate dehydrogenase [NAD(+)], cytoplasmic (GPD1)
2. LysoPA(18:0/0:0) + Stearidonoyl-CoA => Coenzyme A + PA(18:0/18:4(6Z,9Z,12Z,15Z)); enzyme: 1-Acyl-sn-glycerol-3-phosphate acyltransferase epsilon

Proteins:
Glycerol-3-phosphate dehydrogenase [NAD(+)], cytoplasmic (GPD1, P21695); 1-Acyl-sn-glycerol-3-phosphate acyltransferase epsilon (AGPAT5, Q9NUQ2); Phosphatidate cytidylyltransferase 2 (CDS2, O95674); CDP-diacylglycerol--glycerol-3-phosphate 3-phosphatidyltransferase, mitochondrial (PGS1, Q32NB8); Phosphatidylglycerophosphatase and protein-tyrosine phosphatase 1 (PTPMT1, Q8WUK0); Cardiolipin synthase (CRLS1, Q9UJA2); Glycerol-3-phosphate acyltransferase

Genes in the diagram:
GPAM

Metabolites:
Coenzyme A; Cytidine monophosphate; Cytidine triphosphate; Dihydroxyacetone phosphate; Glycerol 3-phosphate; Heptadecanoyl-CoA; Hydrogen Ion; LysoPA(18:0/0:0); NAD; NADH; PA(18:0/18:4(6Z,9Z,12Z,15Z)); PG(16:0/16:0); Phosphate; Pyrophosphate; Stearidonoyl-CoA; Water

References:
PMID 16678169, PMID 21173190, PMID 22409430, PMID 16460752, PMID 24549054, PMID 7772607, PMID 14702039, PMID 17974005